Propanoate metabolism in Lactobacillus iners
Subsystem of Lactobacillus iners LactinV 09V1-c (Tjmoutinho/Lactobacillus), a genome-scale metabolic model of Lactobacillus iners. It holds 5 reactions and 7 genes.
The model file names no subsystems; reactions are grouped by the subsystem or pathway that their identifiers have in BiGG, VMH, KEGG or MetaCyc, so a group may be only a fragment of its pathway.

1. Malonyl-CoA:pyruvate carboxytransferase (rxn00258_c), EC 2.1.3.1
   Pyruvate + Malonyl-CoA <-> Acetyl-CoA + Oxaloacetate  (cytosol)
   Genes: 879299_._3_._peg_._1149

2. (S)-2-Methyl-3-oxopropanoyl-CoA:pyruvate carboxyltransferase (rxn00678_c), EC 2.1.3.1
   Pyruvate + D-methylmalonyl-CoA <-> Oxaloacetate + Propionyl-CoA  (cytosol)
   Genes: 879299_._3_._peg_._1149

3. propanoyl-CoA:phosphate propanoyltransferase (rxn00670_c), EC 2.3.1.-, 2.3.1.222, 2.3.1.8
   Phosphate + Propionyl-CoA <-> CoA + Propionyl phosphate  (cytosol)
   Genes: 879299_._3_._peg_._106

4. ATP:propanoate phosphotransferase (rxn00985_c), EC 2.7.2.1, 2.7.2.15
   ATP + Propionate <-> ADP + Propionyl phosphate  (cytosol)
   Genes: 879299_._3_._peg_._117 or 879299_._3_._peg_._118 or 879299_._3_._peg_._959

5. 2-Hydroxybutyrate:NAD+ oxidoreductase (rxn00741_c), EC 1.1.1.27
   NAD + 2-Hydroxybutyrate <-> NADH + H+ + 2-Oxobutyrate  (cytosol)
   Genes: 879299_._3_._peg_._161 or 879299_._3_._peg_._264

Genes: 879299_._3_._peg_._1149, 879299_._3_._peg_._106, 879299_._3_._peg_._117, 879299_._3_._peg_._118, 879299_._3_._peg_._959, 879299_._3_._peg_._161, 879299_._3_._peg_._264